One subsystem of 1953132.0 (lanl/friendlyNets), a genome-scale metabolic model of Armatimonadetes bacterium UBA5352: 11 reactions and 15 genes.
The model file names no subsystems; reactions are grouped by the subsystem or pathway that their identifiers have in BiGG, VMH, KEGG or MetaCyc, so a group may be only a fragment of its pathway.

1. Carbon-dioxide:ammonia ligase (ADP-forming,carbamate-phosphorylating), EC 6.3.4.16, 6.3.4.16-
   H2O + 2 ATP + CO2 + NH3 → Carbamoylphosphate + 2 ADP + Phosphate + 3 H+  (cytosol)
   Genes: MCX8052463.1

2. L-Citrulline:L-aspartate ligase (AMP-forming), EC 6.3.4.5
   Citrulline + ATP + L-Aspartate → PPi + AMP + 2 H+ + L-Argininosuccinate  (cytosol)
   Genes: MCX8053269.1

3. 2-(Nomega-L-arginino)succinate arginine-lyase (fumarate-forming), EC 4.3.2.1
   L-Argininosuccinate ⇌ L-Arginine + Fumarate  (cytosol)
   Genes: MCX8053270.1

4. L-glutamine:D-fructose-6-phosphate isomerase (deaminating), EC 2.6.1.16
   L-Glutamine + D-fructose-6-phosphate ⇌ D-Glucosamine phosphate + L-Glutamate  (cytosol)
   Genes: MCX8053236.1

5. L-Glutamate:NAD+ oxidoreductase (deaminating), EC 1.4.1.2, 1.4.1.3, 1.4.1.4
   H2O + NAD + L-Glutamate ⇌ NADH + NH3 + 2-Oxoglutarate + H+  (cytosol)
   Genes: MCX8053415.1

6. L-Glutamate:NADP+ oxidoreductase (deaminating), EC 1.4.1.3, 1.4.1.4
   H2O + NADP + L-Glutamate ⇌ NADPH + NH3 + 2-Oxoglutarate + H+  (cytosol)
   Genes: MCX8053415.1 or MCX8052827.1

7. L-Aspartate:2-oxoglutarate aminotransferase, EC 2.6.1.1
   2-Oxoglutarate + L-Aspartate ⇌ L-Glutamate + Oxaloacetate  (cytosol)
   Genes: MCX8053013.1 or MCX8053478.1 or MCX8052758.1

8. L-Glutamate:ammonia ligase (ADP-forming), EC 6.3.1.2
   ATP + NH3 + L-Glutamate → ADP + Phosphate + L-Glutamine + H+  (cytosol)
   Genes: MCX8054018.1

9. L-Glutamine amidohydrolase, EC 3.5.1.2, 3.5.1.38, 6.3.5.4
   H2O + L-Glutamine → NH3 + L-Glutamate  (cytosol)
   Genes: MCX8053597.1 or MCX8052606.1 or MCX8053975.1 or MCX8052605.1 or MCX8053598.1

10. L-Glutamate:NADP+ oxidoreductase (transaminating), EC 1.4.1.13
   NADP + 2 L-Glutamate ⇌ NADPH + 2-Oxoglutarate + L-Glutamine + H+  (cytosol)
   Genes: MCX8052827.1

11. L-glutamine:D-fructose-6-phosphate isomerase (deaminating), EC 2.6.1.16
   L-Glutamine + 6-O-phosphonato-beta-D-fructofuranose → L-Glutamate + D-Glucosamine phosphate  (cytosol)

Genes: MCX8053270.1, MCX8053236.1, MCX8053415.1, MCX8054018.1, MCX8052463.1, MCX8053597.1, MCX8052606.1, MCX8053975.1, MCX8052605.1, MCX8053598.1, MCX8052827.1, MCX8053013.1, MCX8053478.1, MCX8052758.1, MCX8053269.1

Subsystem: Alanine, aspartate and glutamate metabolism